A KEGG organism pathway
Organism: Mycobacterium tuberculosis UT205 (Prokaryotes > Bacteria > Actinomycetota > Mycobacterium)
Projected from a reference pathway through KEGG orthologs, so not all of it need apply to this organism.

[Reaction sequence 1]
Step 1: ADP => dADP. dADP + Thioredoxin disulfide + H2O <=> Thioredoxin + ADP (R02017, EC 1.17.4.1). Catalysed by ribonucleoside-diphosphate reductase alpha chain: nrdZ (UDA_0570), nrdE (UDA_3051c); ribonucleoside-diphosphate reductase beta chain: nrdB (UDA_0233), nrdF1 (UDA_1981c), nrdF2 (UDA_3048c).
Step 2: dADP <=> dATP. ATP + dADP <=> ADP + dATP (R01137, EC 2.7.4.6). Catalysed by nucleoside-diphosphate kinase: ndkA (UDA_2445c).
Step 3: New starting compound: GDP => dGDP. dGDP + Thioredoxin disulfide + H2O <=> GDP + Thioredoxin (R02019, EC 1.17.4.1). Catalysed by ribonucleoside-diphosphate reductase alpha chain: nrdZ, nrdE; ribonucleoside-diphosphate reductase beta chain: nrdB, nrdF1, nrdF2.
Step 4: dGDP <=> dGTP. ATP + dGDP <=> ADP + dGTP (R01857, EC 2.7.4.6). Catalysed by nucleoside-diphosphate kinase: ndkA.
Step 5: New starting compound: CDP => dCDP. dCDP + Thioredoxin disulfide + H2O <=> Thioredoxin + CDP (R02024, EC 1.17.4.1). Catalysed by ribonucleoside-diphosphate reductase alpha chain: nrdZ, nrdE; ribonucleoside-diphosphate reductase beta chain: nrdB, nrdF1, nrdF2.
Step 6: dCDP <=> dCTP. ATP + dCDP <=> ADP + dCTP (R02326, EC 2.7.4.6). Catalysed by nucleoside-diphosphate kinase: ndkA.
Step 7: New starting compound: UDP <=> dUDP. dUDP + Thioredoxin disulfide + H2O <=> Thioredoxin + UDP (R02018, EC 1.17.4.1). Catalysed by ribonucleoside-diphosphate reductase alpha chain: nrdZ, nrdE; ribonucleoside-diphosphate reductase beta chain: nrdB, nrdF1, nrdF2.
Step 8: dUDP <=> dUTP. ATP + dUDP <=> ADP + dUTP (R02331, EC 2.7.4.6). Catalysed by nucleoside-diphosphate kinase: ndkA.

[Reaction sequence 2]
Step 1: UDP <=> dUDP. Reaction R02018 (nrdZ, nrdE, nrdB, nrdF1, nrdF2), as in step 7 of reaction sequence 1.
Step 2: dUDP <=> dUTP. Reaction R02331 (ndkA), as in step 8 of reaction sequence 1.
Step 3: dUTP => dUMP. dUTP + H2O <=> dUMP + Diphosphate (R02100, EC 3.6.1.23). Catalysed by dUTP diphosphatase: dut (UDA_2697c).
Step 4: dUMP => dTMP. dUMP + 5,10-Methylenetetrahydrofolate <=> Dihydrofolate + dTMP (R02101, EC 2.1.1.45). Catalysed by thymidylate synthase: thyA (UDA_2764c). Alternatively: 5,10-Methylenetetrahydrofolate + dUMP + NADPH + H+ <=> Tetrahydrofolate + dTMP + NADP+ (R06613, EC 2.1.1.148). Catalysed by thymidylate synthase (FAD): thyX (UDA_2754c).
Step 5: dTMP => dTDP. ATP + dTMP <=> ADP + dTDP (R02094, EC 2.7.4.9). Catalysed by dTMP kinase: tmk (UDA_3247c).
Step 6: dTDP <=> dTTP. ATP + dTDP <=> ADP + dTTP (R02093, EC 2.7.4.6). Catalysed by nucleoside-diphosphate kinase: ndkA.

[Reaction sequence 3]
Step 1: IMP => Xanthosine 5'-phosphate. IMP + NAD+ + H2O <=> Xanthosine 5'-phosphate + NADH + H+ (R01130, EC 1.1.1.205). Catalysed by IMP dehydrogenase: guaB3 (UDA_3410c), guaB2 (UDA_3411c).
Step 2: Xanthosine 5'-phosphate => GMP. ATP + Xanthosine 5'-phosphate + Ammonia <=> AMP + Diphosphate + GMP (R01230, EC 6.3.5.2). Catalysed by GMP synthase (glutamine-hydrolysing): guaA (UDA_3396c). Alternatively: ATP + Xanthosine 5'-phosphate + L-Glutamine + H2O <=> AMP + Diphosphate + GMP + L-Glutamate (R01231, EC 6.3.5.2). Catalysed by GMP synthase (glutamine-hydrolysing): guaA.
Step 3: GMP <=> GDP. ATP + GMP <=> ADP + GDP (R00332, EC 2.7.4.8). Catalysed by guanylate kinase: gmk (UDA_1389).
Step 4: GDP <=> GTP. ATP + GDP <=> ADP + GTP (R00330, EC 2.7.4.6). Catalysed by nucleoside-diphosphate kinase: ndkA.

[Reaction sequence 4]
Step 1: UMP <=> UDP. ATP + UMP <=> ADP + UDP (R00158, EC 2.7.4.22). Catalysed by uridylate kinase: pyrH (UDA_2883c).
Step 2: UDP <=> UTP. ATP + UDP <=> ADP + UTP (R00156, EC 2.7.4.6). Catalysed by nucleoside-diphosphate kinase: ndkA.
Step 3: UTP => CTP. ATP + UTP + Ammonia <=> ADP + Orthophosphate + CTP (R00571, EC 6.3.4.2). Catalysed by CTP synthase: pyrG (UDA_1699). Alternatively: ATP + UTP + L-Glutamine + H2O <=> ADP + Orthophosphate + CTP + L-Glutamate (R00573, EC 6.3.4.2). Catalysed by CTP synthase: pyrG.
Step 4: CTP <=> CDP. ATP + CDP <=> ADP + CTP (R00570, EC 2.7.4.6). Catalysed by nucleoside-diphosphate kinase: ndkA.

[Reaction sequence 5]
Step 1: IMP => N6-(1,2-Dicarboxyethyl)-AMP. GTP + IMP + L-Aspartate <=> GDP + Orthophosphate + N6-(1,2-Dicarboxyethyl)-AMP (R01135, EC 6.3.4.4). Catalysed by adenylosuccinate synthase: purA (UDA_0357c).
Step 2: N6-(1,2-Dicarboxyethyl)-AMP => AMP. N6-(1,2-Dicarboxyethyl)-AMP <=> Fumarate + AMP (R01083, EC 4.3.2.2). Catalysed by adenylosuccinate lyase: purB (UDA_0777).
Step 3: AMP <=> ADP. ATP + AMP <=> 2 ADP (R00127, EC 2.7.4.3). Catalysed by adenylate kinase: adk (UDA_0733).
Step 4: ADP <=> ATP. ATP + NDP <=> ADP + Nucleoside triphosphate (R00331, EC 2.7.4.6). Catalysed by nucleoside-diphosphate kinase: ndkA.

[Further reactions]
- Adenosine => Inosine. Adenosine + H2O <=> Inosine + Ammonia (R01560, EC 3.5.4.4). Catalysed by adenosine deaminase: add (UDA_3313c); purine-nucleoside/S-methyl-5'-thioadenosine phosphorylase / adenosine deaminase: yfiH (UDA_2149c).
- Inosine <=> Hypoxanthine. Inosine + Orthophosphate <=> Hypoxanthine + alpha-D-Ribose 1-phosphate (R01863, EC 2.4.2.1). Catalysed by purine-nucleoside phosphorylase: deoD (UDA_3307); purine-nucleoside/S-methyl-5'-thioadenosine phosphorylase / adenosine deaminase: yfiH.
- Guanosine <=> Guanine. Guanosine + Orthophosphate <=> Guanine + alpha-D-Ribose 1-phosphate (R02147, EC 2.4.2.1). Catalysed by purine-nucleoside phosphorylase: deoD; purine-nucleoside/S-methyl-5'-thioadenosine phosphorylase / adenosine deaminase: yfiH.
- Adenine <=> AMP. AMP + Diphosphate <=> Adenine + 5-Phospho-alpha-D-ribose 1-diphosphate (R00190, EC 2.4.2.7). Catalysed by adenine phosphoribosyltransferase: apt (UDA_2584c).
- Hypoxanthine => IMP. IMP + Diphosphate <=> Hypoxanthine + 5-Phospho-alpha-D-ribose 1-diphosphate (R01132, EC 2.4.2.8). Catalysed by hypoxanthine phosphoribosyltransferase: hpt (UDA_3624c).
- GMP => IMP. IMP + Ammonia + NADP+ <=> GMP + NADPH + H+ (R01134, EC 1.7.1.7). Catalysed by GMP reductase: guaB1 (UDA_1843c).
- dGTP => Deoxyguanosine. dGTP + H2O <=> Deoxyguanosine + Triphosphate (R01856, EC 3.1.5.1). Catalysed by dGTPase: dgt (UDA_2344c).
- Deoxyguanosine <=> Guanine. Deoxyguanosine + Orthophosphate <=> Guanine + 2-Deoxy-D-ribose 1-phosphate (R01969, EC 2.4.2.1). Catalysed by purine-nucleoside phosphorylase: deoD.
- Guanine => GMP. GMP + Diphosphate <=> Guanine + 5-Phospho-alpha-D-ribose 1-diphosphate (R01229, EC 2.4.2.8). Catalysed by hypoxanthine phosphoribosyltransferase: hpt.
- dGMP <=> dGDP. ATP + dGMP <=> ADP + dGDP (R02090, EC 2.7.4.8). Catalysed by guanylate kinase: gmk.
- Uracil => UMP. UMP + Diphosphate <=> Uracil + 5-Phospho-alpha-D-ribose 1-diphosphate (R00966, EC 2.4.2.9). Catalysed by uracil phosphoribosyltransferase: upp (UDA_3309c); pyrimidine operon attenuation protein / uracil phosphoribosyltransferase: pyrR (UDA_1379).
- CMP <=> CDP. ATP + CMP <=> ADP + CDP (R00512, EC 2.7.4.25). Catalysed by CMP/dCMP kinase: cmk (UDA_1712).
- Cytidine => Uridine. Cytidine + H2O <=> Uridine + Ammonia (R01878, EC 3.5.4.5). Catalysed by cytidine deaminase: cdd (UDA_3315c).
- dUMP => dUDP. ATP + dUMP <=> ADP + dUDP (R02098, EC 2.7.4.9). Catalysed by dTMP kinase: tmk.
- dCMP <=> dCDP. ATP + dCMP <=> ADP + dCDP (R01665, EC 2.7.4.25). Catalysed by CMP/dCMP kinase: cmk.
- Deoxycytidine => Deoxyuridine. Deoxycytidine + H2O <=> Deoxyuridine + Ammonia (R02485, EC 3.5.4.5). Catalysed by cytidine deaminase: cdd.
- dCTP => dUTP. dCTP + H2O <=> dUTP + Ammonia (R02325, EC 3.5.4.13). Catalysed by dCTP deaminase: dcd (UDA_0321).
- Thymidine <=> Thymine. Thymidine + Orthophosphate <=> Thymine + 2-Deoxy-D-ribose 1-phosphate (R01570, EC 2.4.2.4). Catalysed by thymidine phosphorylase: deoA (UDA_3314c).
- dTTP => dTMP. dTTP + H2O <=> dTMP + Diphosphate (R11323, EC 3.6.1.9, 3.6.1.-). Catalysed by nucleoside triphosphate diphosphatase: UDA_1021; nucleoside triphosphate pyrophosphatase: UDA_3282.
- Inosine => Hypoxanthine. Inosine + H2O <=> Hypoxanthine + D-Ribose (R01770, EC 3.2.2.1). Catalysed by purine nucleosidase: iunH (UDA_3393).
- Adenosine <=> AMP. ATP + Adenosine <=> ADP + AMP (R00185, EC 2.7.1.20). Catalysed by adenosine kinase: cbhK (UDA_2202c).
- Adenosine => Adenine. Adenosine + H2O <=> Adenine + D-Ribose (R01245, EC 3.2.2.1). Catalysed by purine nucleosidase: iunH.
- Adenosine <=> Adenine. Adenosine + Orthophosphate <=> Adenine + alpha-D-Ribose 1-phosphate (R01561, EC 2.4.2.1). Catalysed by purine-nucleoside phosphorylase: deoD; purine-nucleoside/S-methyl-5'-thioadenosine phosphorylase / adenosine deaminase: yfiH.
- Xanthine => Xanthosine 5'-phosphate. Xanthosine 5'-phosphate + Diphosphate <=> Xanthine + 5-Phospho-alpha-D-ribose 1-diphosphate (R02142, EC 2.4.2.8). Catalysed by hypoxanthine phosphoribosyltransferase: hpt.
- Xanthosine => Xanthine. Xanthosine + H2O <=> Xanthine + D-Ribose (R02143, EC 3.2.2.1). Catalysed by purine nucleosidase: iunH.
- Xanthosine <=> Xanthine. Xanthosine + Orthophosphate <=> Xanthine + alpha-D-Ribose 1-phosphate (R02297, EC 2.4.2.1). Catalysed by purine-nucleoside phosphorylase: deoD.
- ATP => AMP. ATP + H2O <=> AMP + Diphosphate (R00087, EC 3.6.1.9). Catalysed by nucleoside triphosphate diphosphatase: UDA_1021.
- GTP => GMP. GTP + H2O <=> GMP + Diphosphate (R00426, EC 3.6.1.9). Catalysed by nucleoside triphosphate diphosphatase: UDA_1021.
- UTP => UMP. UTP + H2O <=> UMP + Diphosphate (R00662, EC 3.6.1.9, 3.6.1.-). Catalysed by nucleoside triphosphate diphosphatase: UDA_1021; nucleoside triphosphate pyrophosphatase: UDA_3282.
- CTP => CMP. CTP + H2O <=> CMP + Diphosphate (R00515, EC 3.6.1.9, 3.6.1.-). Catalysed by nucleoside triphosphate diphosphatase: UDA_1021; nucleoside triphosphate pyrophosphatase: UDA_3282.
- Guanosine => Guanine. Guanosine + H2O <=> Guanine + D-Ribose (R01677, EC 3.2.2.1). Catalysed by purine nucleosidase: iunH.
- XTP => Xanthosine 5'-phosphate. XTP + H2O <=> Xanthosine 5'-phosphate + Diphosphate (R02720, EC 3.6.1.66). Catalysed by XTP/dITP diphosphohydrolase: UDA_1341.
- dIDP <=> dITP. ATP + dIDP <=> ADP + dITP (R03530, EC 2.7.4.6). Catalysed by nucleoside-diphosphate kinase: ndkA.
- dITP => 2'-Deoxyinosine 5'-phosphate. dITP + H2O <=> 2'-Deoxyinosine 5'-phosphate + Diphosphate (R03531, EC 3.6.1.66). Catalysed by XTP/dITP diphosphohydrolase: UDA_1341.
- Deoxyinosine <=> Hypoxanthine. Deoxyinosine + Orthophosphate <=> Hypoxanthine + 2-Deoxy-D-ribose 1-phosphate (R02748, EC 2.4.2.1). Catalysed by purine-nucleoside phosphorylase: deoD.
- IDP <=> ITP. ATP + IDP <=> ADP + ITP (R00722, EC 2.7.4.6). Catalysed by nucleoside-diphosphate kinase: ndkA.
- dAMP <=> dADP. ATP + dAMP <=> ADP + dADP (R01547, EC 2.7.4.3). Catalysed by adenylate kinase: adk.
- Deoxyadenosine => Deoxyinosine. Deoxyadenosine + H2O <=> Deoxyinosine + Ammonia (R02556, EC 3.5.4.4). Catalysed by adenosine deaminase: add.
- Deoxyadenosine <=> Adenine. Deoxyadenosine + Orthophosphate <=> Adenine + 2-Deoxy-D-ribose 1-phosphate (R02557, EC 2.4.2.1). Catalysed by purine-nucleoside phosphorylase: deoD.

This pathway is Nucleotide metabolism - Mycobacterium tuberculosis UT205.
KEGG pathway mtd01232
Class: Pathway map

[Modules complete in this genome]
- Adenine ribonucleotide biosynthesis, IMP => ADP,ATP (M00049)
- Guanine ribonucleotide biosynthesis, IMP => GDP,GTP (M00050)
- Pyrimidine ribonucleotide biosynthesis, UMP => UDP/UTP,CDP/CTP (M00052)
- Deoxyribonucleotide biosynthesis, ADP/GDP/CDP/UDP => dATP/dGTP/dCTP/dUTP (M00053)
- Pyrimidine deoxyribonucleotide biosynthesis, UDP => dTTP (M00938)
